Fluorobenzoate degradation - Cyanobacterium endosymbiont of Epithemia turgida
KEGG pathway ceo00364
Organism: Cyanobacterium endosymbiont of Epithemia turgida (Prokaryotes > Bacteria > Cyanobacteriota > unclassified Cyanobacteria)
Genes are placed on KEGG's reference pathway by orthology. The organism may not use every step.
Class: Metabolism > Xenobiotics biodegradation and metabolism

Reactions
* 5-Fluoromuconolactone => 2-Maleylacetate. 5-Fluoromuconolactone + H2O <=> 2-Maleylacetate + Hydrofluoric acid (R08120, EC 3.1.1.45). Catalysed by carboxymethylenebutenolidase: ETSB_1373.
* 4-Fluoromuconolactone => 2-Maleylacetate. 4-Fluoromuconolactone + H2O <=> 2-Maleylacetate + Hydrofluoric acid (R08121, EC 3.1.1.45). Catalysed by carboxymethylenebutenolidase: ETSB_1373.
